B_producta (DriesClose/Validation-PaRMMoSaHN): felinine and 3-methyl-3-sulfanylbutan-1-ol biosynthesis
Organism: an organism or community that the file does not name
7 reactions and 2 genes.

1. L-Cysteine hydrogen-sulfide-lyase (deaminating; pyruvate-forming), EC 4.4.1.1, 4.2.1.15
   H2O + L-Cysteine => H+ + Pyruvate + NH3 + H2S  (cytosol)
   Genes: OCPOBL_12685 or OCPOBL_19715

2. L-Cystine L-Cysteine-lyase (deaminating), EC 4.4.1.1, 4.2.1.15
   H2O + L-Cystine <=> Pyruvate + NH3 + Thiocysteine  (cytosol)
   Genes: OCPOBL_12685 or OCPOBL_19715

3. Cystathionine L-homocysteine-lyase (deaminating), EC 4.4.1.13, 4.4.1.6, 4.4.1.8
   H2O + Cystathionine => Pyruvate + NH3 + Homocysteine  (cytosol)
   Genes: OCPOBL_12685

4. Selenocystathionine L-homocysteine-lyase (deaminating), EC 4.4.1.13, 4.4.1.6, 4.4.1.8
   H2O + Selenocystathionine => Pyruvate + NH3 + Selenohomocysteine  (cytosol)
   Genes: OCPOBL_12685

5. S-Alkyl-L-cysteine alkylthiol-lyase (deaminating), EC 4.4.1.13, 4.4.1.6, 4.4.1.8
   H2O + H+ + S-Alkyl-L-cysteine => Pyruvate + NH3 + Alkyl thiol  (cytosol)
   Genes: OCPOBL_12685

6. RS-CH2-CH(NH3+)COO- thiol-lyase (deaminating), EC 4.4.1.13, 4.4.1.6, 4.4.1.8
   H2O + H+ + S-Aryl-L-cysteine => Pyruvate + NH3 + RSH  (cytosol)
   Genes: OCPOBL_12685

7. L-cystathionine L-homocysteine-lyase (deaminating; pyruvate-forming), EC 4.4.1.13, 4.4.1.6, 4.4.1.8
   H2O + (2R)-2-azaniumyl-4-{[(2R)-2-azaniumyl-2-carboxylatoethyl]sulfanyl}butanoate => Pyruvate + NH3 + Homocysteine  (cytosol)
   Genes: OCPOBL_12685

Genes: OCPOBL_12685, OCPOBL_19715